AGORA2 Clostridioides difficile 002 P50 2011: Arginine and proline metabolism
Organism: Clostridioides difficile 002 P50 2011
28 reactions and 57 genes.

1. 1-Pyrroline-4-hydroxy-2-carboxylate aminohydrolase (decyclizing), EC 3.5.4.22
   1-Pyrroline-4-hydroxy-2-carboxylate + H2O + H+ <=> 2,5-Dioxopentanoate + Ammonium  (cytosol)
   Genes: HMPREF1122_RS03280

2. 5-deoxyadenosine nuclosidase
   5-Deoxyadenosine + H2O => 5-deoxyribose + Adenine  (cytosol)

3. N-acetylornithine carbamoyltransferase, EC 2.1.3.9
   N(2)-acetyl-L-ornithine + Carbamoyl phosphate => N-Acetyl-L-citrulline + phosphate  (cytosol)
   Genes: WP_003430704.1 or WP_003425838.1 or WP_003430702.1 or WP_003425835.1

4. acetylornithine transaminase, EC 2.6.1.11
   N(2)-acetyl-L-ornithine + 2-Oxoglutarate <=> 2-acetamido-5-oxopentanoate + L-glutamate  (cytosol)
   Genes: 997827.4.2284_7.peg

5. ornithine transacetylase, EC 2.3.1.35
   N(2)-acetyl-L-ornithine + L-glutamate <=> N-acetyl-L-glutamate(2-) + Ornithine  (cytosol)
   Genes: 997827.4.56_17.peg

6. acetylglutamate kinase, EC 2.7.2.8
   N-acetyl-L-glutamate(2-) + ATP => N-acetyl-L-gamma-glutamyl phosphate(3-) + ADP  (cytosol)
   Genes: 997827.4.2283_19_1.peg

7. L-Arginine:glycine amidinotransferase
   4-Aminobutanoate + L-arginine <=> 4-Guanidinobutanoate + Ornithine  (cytosol)
   Genes: HMPREF1122_RS01720 or fsa or HMPREF1122_RS13255 or HMPREF1122_RS01440

8. ornithine cyclodeaminase, EC 4.3.1.12
   Ornithine => Ammonium + L-proline  (cytosol)
   Genes: 997827.4.33.peg

9. L-ProlineNADP+ 5-oxidoreductase, EC 1.5.1.2
   NADP+ + L-proline <=> 1-Pyrroline-5-carboxylate + 2 H+ + NADPH  (cytosol)
   Genes: HMPREF1122_RS11755 or WP_003432380.1 or WP_003427433.1 or HMPREF1122_RS12965

10. Pyrroline-5-Carboxylate Reductase, EC 1.5.1.2
   1-Pyrroline-5-carboxylate + 2 H+ + NADPH => NADP+ + L-proline  (cytosol)

11. L-ProlineNAD+ 5-Oxidoreductase, EC 1.5.1.2, 1.5.99.8
   NAD+ + L-proline => 1-Pyrroline-5-carboxylate + 2 H+ + NADH  (cytosol)
   Genes: HMPREF1122_RS12965 or WP_003427433.1 or WP_003432380.1 or HMPREF1122_RS11755

12. Proline Dehydrogenase, EC 1.5.-.-, 1.5.99.8
   FAD + L-proline => 1-Pyrroline-5-carboxylate + FADH2 + H+  (cytosol)

13. proline racemase, EC 5.1.1.4
   L-proline <=> D-proline  (cytosol)
   Genes: KNZ77_RS16095 or HMPREF1122_RS09965

14. 5-Aminopentanoate:lipoate oxidoreductase (cyclizing), EC 1.4.1.12, 1.21.4.1
   5-Aminopentanoate + Lipoate <=> dihydrolipoate + H+ + D-proline  (cytosol)
   Genes: (HMPREF1122_RS09940 or HMPREF1122_RS09945) or (HMPREF1122_RS09955 or HMPREF1122_RS09930 or HMPREF1122_RS09950) or (HMPREF1122_RS09950 or HMPREF1122_RS09930 or HMPREF1122_RS09955)

15. D-proline reductase, EC 1.21.4.1
   H+ + NADH + D-proline => 5-Aminopentanoate + NAD+  (cytosol)

16. Adenosylmethionine Decarboxylase, EC 4.1.1.50
   S-Adenosyl-L-methionine + H+ => S-Adenosylmethioninamine + CO2  (cytosol)
   Genes: HMPREF1122_RS10945

17. allophanate hydrolase, EC 3.5.1.54
   Allophanate + H2O + 3 H+ => 2 CO2 + 2 Ammonium  (cytosol)
   Genes: WP_003428137.1 or (HMPREF1122_RS09855 and HMPREF1122_RS09860)

18. arginine decarboxylase, EC 4.1.1.19
   L-arginine + H+ => agmatinium(2+) + CO2  (cytosol)
   Genes: HMPREF1122_RS10940 or WP_003427634.1 or WP_004453555.1

19. agmatinase, EC 3.5.3.11
   agmatinium(2+) + H2O => Putrescine + Urea  (cytosol)
   Genes: HMPREF1122_RS10955 or WP_004453551.1

20. Spermidine:putrescine 4-aminobutyltransferase
   Putrescine + Spermidine <=> trimethylenediaminium + Homospermidine  (cytosol)
   Genes: WP_003428616.1

21. Creatinine iminohydrolase
   creatinine + H2O + H+ <=> N-Methylhydantoin + Ammonium  (cytosol)
   Genes: HMPREF1122_RS03290

22. L-Erythro-4-Hydroxyglutamate:2-Oxoglutarate Aminotransferase, EC 2.6.1.1
   2-Oxoglutarate + erythro-4-hydroxy-L-glutamate(1-) => 4-hydroxy-2-oxoglutarate(2-) + L-glutamate  (cytosol)
   Genes: HMPREF1122_RS16685 or HMPREF1122_RS05995 or HMPREF1122_RS06655 or HMPREF1122_RS02405 or HMPREF1122_RS14840 or HMPREF1122_RS00620 or WP_003428206.1 or HMPREF1122_RS08425 or WP_003429689.1 or HMPREF1122_RS14865 or HMPREF1122_RS01170 or HMPREF1122_RS04905 or HMPREF1122_RS09600 or WP_003430809.1 or HMPREF1122_RS02550 or WP_003431741.1

23. gamma-glutamyl-gamma aminobutyric acid dehydrogenase, EC 1.2.1.-
   gamma-glutamyl-gamma-butyraldehyde + H2O + NADP+ <=> gamma-glutamyl-gamma aminobutyric acid + 2 H+ + NADPH  (cytosol)
   Genes: HMPREF1122_RS11340 or WP_003428055.1

24. Gamma-glutamyl-gamma aminobutyric acid dehydrogenase, NAD, EC 1.2.1.-
   gamma-glutamyl-gamma-butyraldehyde + H2O + NAD+ <=> gamma-glutamyl-gamma aminobutyric acid + 2 H+ + NADH  (cytosol)
   Genes: HMPREF1122_RS11340 or WP_003428055.1

25. Glutathionylspermidine amidase, EC 3.5.1.78
   Glutathionylspermidine + H2O => Reduced glutathione + Spermidine  (cytosol)
   Genes: HMPREF1122_RS05410

26. Hydroxyproline dehydratase
   trans-4-hydroxy-L-proline => 1-Pyrroline-5-carboxylate + H2O + H+  (cytosol)

27. methylthioadenosine nucleosidase, EC 3.2.2.16
   5-Methylthioadenosine + H2O => 5-Methylthio-D-ribose + Adenine  (cytosol)
   Genes: (HMPREF1122_RS00140 or HMPREF1122_RS10735 or HMPREF1122_RS14235) and (HMPREF1122_RS14235 or HMPREF1122_RS00140 or HMPREF1122_RS10735)

28. Proline dehydrogenase (trans-4-Hydroxy-L-proline), EC 1.5.99.8
   trans-4-hydroxy-L-proline + FAD <=> L-1-Pyrroline-3-hydroxy-5-carboxylate + FADH2 + H+  (cytosol)

Genes: HMPREF1122_RS03280, HMPREF1122_RS09940, HMPREF1122_RS09945, HMPREF1122_RS09955, HMPREF1122_RS09930, HMPREF1122_RS09950, 997827.4.2283_19_1.peg, WP_003430704.1, WP_003425838.1, WP_003430702.1, WP_003425835.1, 997827.4.2284_7.peg, HMPREF1122_RS10945, HMPREF1122_RS10955, WP_004453551.1, WP_003428137.1, HMPREF1122_RS09855, HMPREF1122_RS09860, HMPREF1122_RS01720, fsa, HMPREF1122_RS13255, HMPREF1122_RS01440, HMPREF1122_RS10940, WP_003427634.1, WP_004453555.1, HMPREF1122_RS03290, HMPREF1122_RS16685, HMPREF1122_RS05995, HMPREF1122_RS06655, HMPREF1122_RS02405, HMPREF1122_RS14840, HMPREF1122_RS00620, WP_003428206.1, HMPREF1122_RS08425, WP_003429689.1, HMPREF1122_RS14865, HMPREF1122_RS01170, HMPREF1122_RS04905, HMPREF1122_RS09600, WP_003430809.1, HMPREF1122_RS02550, WP_003431741.1, HMPREF1122_RS11340, WP_003428055.1, HMPREF1122_RS05410, HMPREF1122_RS00140, HMPREF1122_RS10735, HMPREF1122_RS14235, 997827.4.33.peg, 997827.4.56_17.peg, HMPREF1122_RS11755, WP_003432380.1, WP_003427433.1, HMPREF1122_RS12965, KNZ77_RS16095, HMPREF1122_RS09965, WP_003428616.1